# Biosynthesis of secondary metabolites - Macaca nemestrina (pig-tailed macaque) (part 2 of 3)
KEGG pathway mni01110
Organism: Macaca nemestrina (pig-tailed macaque) (Eukaryotes > Animals > Mammals > Primates)
The steps and any description are KEGG's general ones. This genome's genes are matched to them by orthology.

## Further reactions
Oxaloacetate <=> Phosphoenolpyruvate. GTP + Oxaloacetate <=> GDP + Phosphoenolpyruvate + CO2 (R00431, EC 4.1.1.32). Catalysed by phosphoenolpyruvate carboxykinase (GTP): PCK1 (105470606), PCK2 (105477850).
Oxaloacetate <=> Phosphoenolpyruvate. ITP + Oxaloacetate <=> IDP + Phosphoenolpyruvate + CO2 (R00726, EC 4.1.1.32). Catalysed by phosphoenolpyruvate carboxykinase (GTP): PCK1, PCK2.
Sinapyl alcohol <=> Syringyl lignin (R03919, EC 1.11.1.7). Catalysed by peroxiredoxin 6: PRDX6 (105484434).
3,4-Dihydroxy-L-phenylalanine <=> Dopamine. 3,4-Dihydroxy-L-phenylalanine <=> Dopamine + CO2 (R02080, EC 4.1.1.28). Catalysed by aromatic-L-amino-acid/L-tryptophan decarboxylase: DDC.
Dopamine <=> 3,4-Dihydroxyphenylacetaldehyde. Dopamine + H2O + Oxygen <=> 3,4-Dihydroxyphenylacetaldehyde + Ammonia + Hydrogen peroxide (R04300, EC 1.4.3.21, 1.4.3.4). Catalysed by monoamine oxidase: MAOA (105463379), MAOB (105463385); primary-amine oxidase: AOC3 (105472087), 105472089, AOC2 (105472092).
L-Tyrosine <=> 3-(4-Hydroxyphenyl)pyruvate. L-Tyrosine + H2O + Oxygen <=> 3-(4-Hydroxyphenyl)pyruvate + Ammonia + Hydrogen peroxide (R00729, EC 1.4.3.2). Catalysed by L-amino-acid oxidase: IL4I1 (105497172).
L-Tyrosine <=> 3,4-Dihydroxy-L-phenylalanine. L-Tyrosine + Oxygen <=> 3,4-Dihydroxy-L-phenylalanine + H2O (R00731, EC 1.14.18.1). Catalysed by tyrosinase: TYR (105468895).
L-Tyrosine <=> 3-(4-Hydroxyphenyl)pyruvate. L-Tyrosine + 2-Oxoglutarate <=> 3-(4-Hydroxyphenyl)pyruvate + L-Glutamate (R00734, EC 2.6.1.1, 2.6.1.5). Catalysed by tyrosine aminotransferase: TAT; aspartate aminotransferase, cytoplasmic: GOT1L1, GOT1; aspartate aminotransferase, mitochondrial: GOT2.
L-Tyrosine <=> Tyramine. L-Tyrosine <=> Tyramine + CO2 (R00736, EC 4.1.1.28). Catalysed by aromatic-L-amino-acid/L-tryptophan decarboxylase: DDC.
Tyramine <=> Dopamine. Tyramine + Oxygen + NADH + H+ <=> Dopamine + NAD+ + H2O (R02383, EC 1.14.18.1). Catalysed by tyrosinase: TYR.
L-Tyrosine <=> 3,4-Dihydroxy-L-phenylalanine. L-Tyrosine + Tetrahydrobiopterin + Oxygen <=> 3,4-Dihydroxy-L-phenylalanine + 4a-Hydroxytetrahydrobiopterin (R07212, EC 1.14.16.2). Catalysed by tyrosine 3-monooxygenase: TH (105469782).
Coniferyl alcohol <=> Guaiacyl lignin (R02596, EC 1.11.1.7). Catalysed by peroxiredoxin 6: PRDX6.
4-Coumaryl alcohol <=> p-Hydroxyphenyl lignin (R04007, EC 1.11.1.7). Catalysed by peroxiredoxin 6: PRDX6.
Dimethylallyl diphosphate <=> tRNA containing 6-isopentenyladenosine. Dimethylallyl diphosphate + tRNA adenine <=> Diphosphate + tRNA containing 6-isopentenyladenosine (R01122, EC 2.5.1.75). Catalysed by tRNA dimethylallyltransferase: TRIT1 (105494793).
Menaquinone <=> Menaquinol. Menaquinone + H+ + NADH <=> Menaquinol + NAD+ (R02964, EC 1.6.5.2). Catalysed by NAD(P)H dehydrogenase (quinone): NQO1 (105491348).
Menaquinol <=> 2,3-Epoxymenaquinone. 2,3-Epoxymenaquinone + Gla protein + H2O <=> Menaquinol + Gla protein precursor + CO2 + Oxygen (R09991, EC 4.1.1.90). Catalysed by vitamin K-dependent gamma-carboxylase: GGCX (105465382).
Menaquinone <=> 2,3-Epoxymenaquinone. 2,3-Epoxymenaquinone + Dithiothreitol <=> Menaquinone + Oxidized dithiothreitol + H2O (R09992, EC 1.17.4.4). Catalysed by vitamin-K-epoxide reductase (warfarin-sensitive): VKORC1 (105482950).
Phylloquinol <=> Phylloquinone. Phylloquinone + NADH + H+ <=> Phylloquinol + NAD+ (R03816, EC 1.6.5.2). Catalysed by NAD(P)H dehydrogenase (quinone): NQO1.
Phylloquinone <=> Vitamin K1 epoxide. Phylloquinone + Oxidized dithiothreitol + H2O <=> Vitamin K1 epoxide + Dithiothreitol (R03511, EC 1.17.4.4). Catalysed by vitamin-K-epoxide reductase (warfarin-sensitive): VKORC1.
Phylloquinol <=> Vitamin K1 epoxide. Gla protein + Vitamin K1 epoxide + H2O <=> Gla protein precursor + Phylloquinol + CO2 + Oxygen (R05144, EC 4.1.1.90). Catalysed by vitamin K-dependent gamma-carboxylase: GGCX.
L-Histidine <=> Histamine. L-Histidine <=> Histamine + CO2 (R01167, EC 4.1.1.22). Catalysed by histidine decarboxylase: HDC (105490522).
2-Oxoglutarate <=> Succinyl-CoA. 2-Oxoglutarate + CoA + NAD+ <=> Succinyl-CoA + CO2 + NADH + H+ (R08549, EC 1.2.1.105). Catalysed by 2-oxoglutarate dehydrogenase E1 component: OGDHL (105486639), OGDH (105494244); dihydrolipoyl dehydrogenase: DLD; 2-oxoglutarate dehydrogenase E2 component (dihydrolipoamide succinyltransferase): DLST (105495816).
L-Glutamate <=> L-Glutamyl 5-phosphate. ATP + L-Glutamate <=> ADP + L-Glutamyl 5-phosphate (R00239, EC 2.7.2.11). Catalysed by delta-1-pyrroline-5-carboxylate synthetase: ALDH18A1 (105478482).
L-Glutamate <=> N-Acetyl-L-glutamate. Acetyl-CoA + L-Glutamate <=> CoA + N-Acetyl-L-glutamate (R00259, EC 2.3.1.1). Catalysed by N-acetylglutamate synthase: NAGS (105469347).
Uroporphyrinogen I <=> Coproporphyrinogen I. Uroporphyrinogen I <=> Coproporphyrinogen I + 4 CO2 (R04972, EC 4.1.1.37). Catalysed by uroporphyrinogen decarboxylase: UROD.
Coproporphyrinogen III <=> Coproporphyrin III. Coproporphyrinogen III + 3 Oxygen <=> Coproporphyrin III + 3 Hydrogen peroxide (R04178, EC 1.3.3.15). Catalysed by protoporphyrinogen/coproporphyrinogen III oxidase: PPOX.
Heme <=> Biliverdin. Heme + 3 [Reduced NADPH---hemoprotein reductase] + 3 Oxygen <=> Biliverdin + CO + Fe2+ + 3 [Oxidized NADPH---hemoprotein reductase] + 3 H2O (R00311, EC 1.14.14.18). Catalysed by heme oxygenase 1: HMOX1 (105493975); heme oxygenase 2: HMOX2 (105467840).
Heme <=> Heme O. Heme + H2O + trans,trans-Farnesyl diphosphate <=> Heme O + Diphosphate (R07411, EC 2.5.1.141). Catalysed by heme o synthase: COX10 (105473529).
Heme O <=> Heme A. Heme O + H2O + 2 Acceptor <=> Heme A + 2 Reduced acceptor (R07412, EC 1.17.99.9). Catalysed by heme a synthase: COX15 (105478412).
3-Phospho-D-glycerate <=> 3-Phospho-D-glyceroyl phosphate. ATP + 3-Phospho-D-glycerate <=> ADP + 3-Phospho-D-glyceroyl phosphate (R01512, EC 2.7.2.3). Catalysed by phosphoglycerate kinase: PGK1 (105464297), 105489202, PGK2 (105490890).
3-Phospho-D-glycerate <=> 3-Phosphonooxypyruvate. 3-Phospho-D-glycerate + NAD+ <=> 3-Phosphonooxypyruvate + NADH + H+ (R01513, EC 1.1.1.95). Catalysed by D-3-phosphoglycerate dehydrogenase / 2-oxoglutarate reductase: PHGDH (105479067).
L-Serine <=> Pyruvate. L-Serine <=> Pyruvate + Ammonia (R00220, EC 4.3.1.17, 4.3.1.19). Catalysed by L-serine/L-threonine ammonia-lyase: SDSL (105493369), SDS (105493371).
O-Phospho-L-serine <=> 3-Phosphonooxypyruvate. O-Phospho-L-serine + 2-Oxoglutarate <=> 3-Phosphonooxypyruvate + L-Glutamate (R04173, EC 2.6.1.52). Catalysed by phosphoserine aminotransferase: PSAT1 (105498720).
L-Serine <=> L-Cysteine. L-Serine + Hydrogen sulfide <=> L-Cysteine + H2O (R00891, EC 4.2.1.22). Catalysed by cystathionine beta-synthase: CBS (105472571).
L-Serine <=> L-Cystathionine. L-Serine + L-Homocysteine <=> L-Cystathionine + H2O (R01290, EC 4.2.1.22). Catalysed by cystathionine beta-synthase: CBS.
L-Cystathionine <=> L-Cysteine. L-Cystathionine + H2O <=> L-Cysteine + Ammonia + 2-Oxobutanoate (R01001, EC 4.4.1.1). Catalysed by cystathionine gamma-lyase: CTH (105498368).
L-Cystathionine <=> L-Homocysteine. L-Cystathionine + H2O <=> L-Homocysteine + Ammonia + Pyruvate (R01286, EC 4.4.1.13). Catalysed by kynurenine---oxoglutarate transaminase / cysteine-S-conjugate beta-lyase / glutamine---phenylpyruvate transaminase: KYAT1 (105464000), KYAT3 (105482814).
L-Homocysteine <=> L-Methionine. 5-Methyltetrahydrofolate + L-Homocysteine <=> Tetrahydrofolate + L-Methionine (R00946, EC 2.1.1.13). Catalysed by 5-methyltetrahydrofolate--homocysteine methyltransferase: MTR (105474621).
2-Oxo-5-methylthiopentanoic acid <=> Homomethionine. 2-Oxo-5-methylthiopentanoic acid + L-Amino acid <=> Homomethionine + 2-Oxo acid (R08622, EC 2.6.1.-). Catalysed by branched-chain amino acid aminotransferase: BCAT2, BCAT1.
L-Homocysteine <=> L-Methionine. Betaine + L-Homocysteine <=> N,N-Dimethylglycine + L-Methionine (R02821, EC 2.1.1.5). Catalysed by betaine-homocysteine S-methyltransferase: BHMT (105475095).
L-Homocysteine <=> L-Methionine. S-Methyl-L-methionine + L-Homocysteine <=> 2 L-Methionine (R11063, EC 2.1.1.10). Catalysed by homocysteine S-methyltransferase: BHMT2 (105475094).
D-Glycerate <=> 2-Phospho-D-glycerate. D-Glycerate + ATP <=> 2-Phospho-D-glycerate + ADP (R08572, EC 2.7.1.165). Catalysed by glycerate 2-kinase: GLYCTK (105480540).
2-Phospho-D-glycerate <=> Phosphoenolpyruvate. 2-Phospho-D-glycerate <=> Phosphoenolpyruvate + H2O (R00658, EC 4.2.1.11). Catalysed by enolase 1/2/3: ENO3 (105474378), ENO1 (105479191), ENO2 (105484211); enolase 4: ENO4 (105467378).
2-Phospho-D-glycerate <=> 3-Phospho-D-glycerate (R01518, EC 5.4.2.11). Catalysed by 2,3-bisphosphoglycerate-dependent phosphoglycerate mutase: PGAM1 (105478498), 105482977, 105493775, PGAM2 (105494206); bisphosphoglycerate/phosphoglycerate mutase: BPGM (105471341).
Ammonia <=> L-Glutamine. L-Glutamine + H2O <=> L-Glutamate + Ammonia (R00256, EC 3.5.1.2, 6.3.5.5). Catalysed by glutaminase: GLS (105468205), GLS2 (105474135); carbamoyl-phosphate synthase / aspartate carbamoyltransferase / dihydroorotase: CAD.
L-Proline <=> (S)-1-Pyrroline-5-carboxylate. L-Proline + NAD+ <=> (S)-1-Pyrroline-5-carboxylate + NADH + H+ (R01248, EC 1.5.1.2). Catalysed by pyrroline-5-carboxylate reductase: PYCR1 (105469319), PYCR2 (105478534), PYCR3 (105488452), 105500005.
L-Proline <=> (S)-1-Pyrroline-5-carboxylate. L-Proline + NADP+ <=> (S)-1-Pyrroline-5-carboxylate + NADPH + H+ (R01251, EC 1.5.1.2). Catalysed by pyrroline-5-carboxylate reductase: PYCR1, PYCR2, PYCR3, 105500005.
L-Proline <=> (S)-1-Pyrroline-5-carboxylate. L-Proline + Quinone <=> (S)-1-Pyrroline-5-carboxylate + Hydroquinone (R01253, EC 1.5.5.2). Catalysed by proline dehydrogenase: PRODH (105480741).
ATP + Glycerol <=> ADP + sn-Glycerol 3-phosphate (R00847, EC 2.7.1.30). Catalysed by glycerol kinase: GK2 (105463303), GK3 (105466725), GK (105490354).
ATP + Glycerone <=> ADP + Glycerone phosphate (R01011, EC 2.7.1.29). Catalysed by triose/dihydroxyacetone kinase / FAD-AMP lyase (cyclizing): TKFC (105469398).
ADP <=> ATP. ATP + H2O <=> ADP + Orthophosphate (R00086, EC 3.6.1.15, 3.6.1.5, 3.6.1.-). Catalysed by adenosinetriphosphatase: ENTPD2 (105471962); apyrase: ENTPD8 (105471991), ENTPD3 (105480242); nucleoside-triphosphatase: NTPCR (105464124).
ATP + 1-Acylglycerol <=> ADP + 1-Acyl-sn-glycerol 3-phosphate (R02757, EC 2.7.1.94). Catalysed by acylglycerol kinase: AGK (105471269).
Links 1-Acylglycerol and Glycerol. 1-Acylglycerol + H2O <=> Glycerol + Fatty acid (R01351, EC 3.1.1.23). Catalysed by acylglycerol lipase: MGLL (105477808); abhydrolase domain-containing protein 16A: ABHD16A (105497619).
Links Glycerol and D-Glyceraldehyde. Glycerol + NAD+ <=> D-Glyceraldehyde + NADH + H+ (R01036, EC 1.1.1.21). Catalysed by aldehyde reductase: 105471343, 105471344, 105471346, 105471347, AKR1B1 (105471350), 105471447, 105495585.
Links D-Glyceraldehyde and D-Glycerate. D-Glyceraldehyde + NAD+ + H2O <=> D-Glycerate + NADH + H+ (R01752, EC 1.2.1.3). Catalysed by aldehyde dehydrogenase (NAD+): ALDH1B1, ALDH3A2, ALDH2; aldehyde dehydrogenase family 9 member A1: ALDH9A1; aldehyde dehydrogenase family 7 member A1: ALDH7A1, 105468632.
Links Glycerol and Triacylglycerol. Glycerol + Fatty acid <=> Triacylglycerol (R01350, EC 3.1.1.34). Catalysed by lipoprotein lipase: LPL (105482120).
Links Triacylglycerol and 1,2-Diacyl-sn-glycerol. Triacylglycerol + H2O <=> 1,2-Diacyl-sn-glycerol + Fatty acid (R02250, EC 3.1.1.3). Catalysed by bile salt-stimulated lipase: CEL (105464073); patatin-like phospholipase domain-containing protein 3: PNPLA3 (105464541); pancreatic triacylglycerol lipase: PNLIP (105467344); pancreatic lipase-related protein 1: PNLIPRP1 (105467352); pancreatic lipase-related protein 2: PNLIPRP2 (105467353); pancreatic lipase-related protein 3: PNLIPRP3 (105467314); gastric triacylglycerol lipase: LIPF (105480798); patatin-like phospholipase domain-containing protein 2: PNPLA2 (105494160); hepatic triacylglycerol lipase: LIPC (105489645); endothelial lipase: LIPG (105489393).
1,2-Diacyl-sn-glycerol <=> Phosphatidate. Phosphatidate + H2O <=> 1,2-Diacyl-sn-glycerol + Orthophosphate (R02239, EC 3.1.3.4). Catalysed by phospholipid phosphatase: PLPP2 (105486659), PLPP3 (105495128), PLPP1 (105499389); phosphatidate phosphatase LPIN: LPIN2 (105478818), LPIN1 (105486474), LPIN3 (105496363); diacylglycerol diphosphate phosphatase / phosphatidate phosphatase: PLPP4 (105467886), PLPP5 (105476572).
Phosphatidylserine <=> Phosphatidylethanolamine. Phosphatidylserine <=> Phosphatidylethanolamine + CO2 (R02055, EC 4.1.1.65). Catalysed by phosphatidylserine decarboxylase: PISD (105487200).
Phosphatidylethanolamine <=> Phosphatidate. Phosphatidylethanolamine + H2O <=> Ethanolamine + Phosphatidate (R02051, EC 3.1.4.4). Catalysed by phospholipase D1/2: PLD1 (105465688), PLD2 (105472332); phospholipase D3/4: PLD4 (105489845), PLD3 (105495341).
Phosphatidate <=> CDP-diacylglycerol. CTP + Phosphatidate <=> Diphosphate + CDP-diacylglycerol (R01799, EC 2.7.7.41). Catalysed by phosphatidate cytidylyltransferase: CDS2 (105481560), CDS1 (105496881).
Phosphatidylcholine <=> Phosphatidate. Phosphatidylcholine + H2O <=> Phosphatidate + Choline (R01310, EC 3.1.4.4). Catalysed by phospholipase D1/2: PLD1, PLD2; phospholipase D3/4: PLD4, PLD3.
Phosphatidate <=> 1-Acyl-sn-glycerol 3-phosphate. Phosphatidate + CoA <=> 1-Acyl-sn-glycerol 3-phosphate + Acyl-CoA (R02241, EC 2.3.1.51). Catalysed by lysophosphatidate acyltransferase: AGPAT2 (105471940), AGPAT1 (105497584); lysocardiolipin and lysophospholipid acyltransferase: LCLAT1 (105479704); lysophospholipid acyltransferase 1/2: MBOAT1 (105482516), MBOAT2 (105486520); lysophosphatidic acid acyltransferase / lysophosphatidylinositol acyltransferase: AGPAT3 (105472548), AGPAT4 (105487511); lysophosphatidiate acyltransferase: AGPAT5 (105464172).
1,2-Diacyl-sn-glycerol <=> Phosphatidate. ATP + 1,2-Diacyl-sn-glycerol <=> ADP + Phosphatidate (R02240, EC 2.7.1.107). Catalysed by diacylglycerol kinase (ATP): DGKI (105471320), DGKZ (105471662), DGKD (105473893), DGKA (105474170), DGKB (105475613), DGKE (105476788), DGKG (105480158), DGKQ (105483933), DGKH (105491727), DGKK (105493945).
Links Triacylglycerol and 1,2-Diacyl-sn-glycerol. Triacylglycerol + CoA <=> 1,2-Diacyl-sn-glycerol + Acyl-CoA (R02251, EC 2.3.1.20). Catalysed by diacylglycerol O-acyltransferase 1: DGAT1 (105488495); diacylglycerol O-acyltransferase 2: DGAT2 (105468770); 2-acylglycerol O-acyltransferase 3: MOGAT3 (105492734).
Phosphatidylcholine <=> (9Z,12Z,15Z)-Octadecatrienoic acid. Phosphatidylcholine + H2O <=> 1-Acyl-sn-glycero-3-phosphocholine + (9Z,12Z,15Z)-Octadecatrienoic acid (R07859, EC 3.1.1.4). Catalysed by secretory phospholipase A2: PLA2G12B (105466031), PLA2G10 (105467733), PLA2G2C (105483094), PLA2G2F (105483096), PLA2G2D (105483097), PLA2G5 (105483098), PLA2G2A (105483100), PLA2G2E (105483102), PLA2G12A (105486263), PLA2G3 (105487211), PLA2G1B (105494766); phospholipase B1, membrane-associated: PLB1 (105479730); cytosolic phospholipase A2: PLA2G4C (105478690), PLA2G4A (105484603), PLA2G4F (105491717), PLA2G4D (105491721), PLA2G4E (105491749), PLA2G4B (105493178); calcium-independent phospholipase A2: PLA2G6 (105464455); HRAS-like suppressor 3: PLAAT2 (105469482), PLAAT3 (105469484).
Phosphatidylcholine <=> (9Z,12Z,15Z)-Octadecatrienoic acid. Phosphatidylcholine + H2O <=> 2-Acyl-sn-glycero-3-phosphocholine + (9Z,12Z,15Z)-Octadecatrienoic acid (R07860, EC 3.1.1.32). Catalysed by HRAS-like suppressor 3: PLAAT2, PLAAT3.
Phosphatidylethanolamine <=> 1,2-Diacyl-sn-glycerol. Phosphatidylethanolamine + H2O <=> 1,2-Diacyl-sn-glycerol + Ethanolamine phosphate (R02052, EC 3.1.4.62). Catalysed by sphingomyelin synthase / ceramide phosphoethanolamine synthase / phosphatidylethanolamine phospholipase C: SGMS1 (105480969), SGMS2 (105486291); ceramide phosphoethanolamine synthase / phosphatidylethanolamine phospholipase C: SAMD8 (105465992).
Phosphatidylethanolamine <=> Phosphatidyl-N-methylethanolamine. S-Adenosyl-L-methionine + Phosphatidylethanolamine <=> S-Adenosyl-L-homocysteine + Phosphatidyl-N-methylethanolamine (R02056, EC 2.1.1.17). Catalysed by phosphatidylethanolamine/phosphatidyl-N-methylethanolamine N-methyltransferase: PEMT (105491065).
Phosphatidyl-N-methylethanolamine <=> Phosphatidyl-N-dimethylethanolamine. S-Adenosyl-L-methionine + Phosphatidyl-N-methylethanolamine <=> S-Adenosyl-L-homocysteine + Phosphatidyl-N-dimethylethanolamine (R03424, EC 2.1.1.71). Catalysed by phosphatidylethanolamine/phosphatidyl-N-methylethanolamine N-methyltransferase: PEMT.
Phosphatidyl-N-dimethylethanolamine <=> Phosphatidylcholine. S-Adenosyl-L-methionine + Phosphatidyl-N-dimethylethanolamine <=> S-Adenosyl-L-homocysteine + Phosphatidylcholine (R01320, EC 2.1.1.71). Catalysed by phosphatidylethanolamine/phosphatidyl-N-methylethanolamine N-methyltransferase: PEMT.
Phosphatidylethanolamine <=> 1,2-Diacyl-sn-glycerol. CDP-ethanolamine + 1,2-Diacyl-sn-glycerol <=> CMP + Phosphatidylethanolamine (R02057, EC 2.7.8.1). Catalysed by ethanolaminephosphotransferase: SELENOI (105479785); choline/ethanolamine phosphotransferase: CEPT1 (105479221).
Phosphatidylserine <=> Phosphatidylethanolamine. Phosphatidylethanolamine + L-Serine <=> Phosphatidylserine + Ethanolamine (R07376, EC 2.7.8.29). Catalysed by phosphatidylserine synthase 2: PTDSS2 (105494131).
ADP <=> ATP. ATP + NDP <=> ADP + Nucleoside triphosphate (R00331, EC 2.7.4.6). Catalysed by nucleoside-diphosphate kinase: NME1 (105472400), NME2 (105472401), NME6 (105480398), NME3 (105485839), NME4 (105485915), NME7 (105493024); adenylate/nucleoside-diphosphate kinase: AK9 (105492058).
L-Ornithine <=> L-Glutamate 5-semialdehyde. L-Ornithine + 2-Oxoglutarate <=> L-Glutamate 5-semialdehyde + L-Glutamate (R00667, EC 2.6.1.13). Catalysed by ornithine--oxo-acid transaminase: OAT (105470121).
L-Glutamate 5-semialdehyde <=> L-Glutamyl 5-phosphate. L-Glutamate 5-semialdehyde + Orthophosphate + NADP+ <=> L-Glutamyl 5-phosphate + NADPH + H+ (R03313, EC 1.2.1.41). Catalysed by delta-1-pyrroline-5-carboxylate synthetase: ALDH18A1.
L-Ornithine <=> Putrescine. L-Ornithine <=> Putrescine + CO2 (R00670, EC 4.1.1.17). Catalysed by ornithine decarboxylase: ODC1 (105486493), 105495210.
N-Methylputrescine <=> 1-Methylpyrrolinium. N-Methylputrescine + Oxygen + H+ <=> 1-Methylpyrrolinium + Hydrogen peroxide + Ammonia (R04027, EC 1.4.3.21). Catalysed by primary-amine oxidase: AOC3, 105472089, AOC2.
S-Adenosylmethioninamine + Putrescine <=> Spermidine. S-Adenosylmethioninamine + Putrescine <=> 5'-Methylthioadenosine + Spermidine (R01920, EC 2.5.1.16). Catalysed by spermidine synthase: SRM (105473145).
sn-Glycerol 3-phosphate <=> Glycerone phosphate. sn-Glycerol 3-phosphate + NAD+ <=> Glycerone phosphate + NADH + H+ (R00842, EC 1.1.1.8). Catalysed by glycerol-3-phosphate dehydrogenase (NAD+): GPD1L (105470952), GPD1 (105492851).
sn-Glycerol 3-phosphate <=> Glycerone phosphate. sn-Glycerol 3-phosphate + FAD <=> Glycerone phosphate + FADH2 (R00848, EC 1.1.5.3). Catalysed by glycerol-3-phosphate dehydrogenase: GPD2 (105493221).
sn-Glycerol 3-phosphate <=> 1-Acyl-sn-glycerol 3-phosphate. sn-Glycerol 3-phosphate + Acyl-CoA <=> 1-Acyl-sn-glycerol 3-phosphate + CoA (R00851, EC 2.3.1.15). Catalysed by glycerol-3-phosphate O-acyltransferase 1/2: GPAM (105466801), GPAT2 (105490021); glycerol-3-phosphate O-acyltransferase 3/4: GPAT4 (105476537), GPAT3 (105496875).
D-Ribulose 5-phosphate <=> D-Xylulose 5-phosphate (R01529, EC 5.1.3.1). Catalysed by ribulose-phosphate 3-epimerase: RPE (105481133).
4-Hydroxy-3-polyprenylbenzoate <=> 3,4-Dihydroxy-5-polyprenylbenzoate. 4-Hydroxy-3-polyprenylbenzoate + 2 Reduced [2Fe-2S] ferredoxin + Oxygen + 2 H+ <=> 3,4-Dihydroxy-5-polyprenylbenzoate + 2 Oxidized [2Fe-2S] ferredoxin + H2O (R08770, EC 1.14.15.45). Catalysed by 4-hydroxy-3-polyprenylbenzoate 5-hydroxylase / 2-methoxy-6-polyprenylphenol 4-hydroxylase: COQ6 (105495805).
3,4-Dihydroxy-5-polyprenylbenzoate <=> 3-Methoxy-4-hydroxy-5-polyprenylbenzoate. 3,4-Dihydroxy-5-polyprenylbenzoate + S-Adenosyl-L-methionine <=> 3-Methoxy-4-hydroxy-5-polyprenylbenzoate + S-Adenosyl-L-homocysteine (R08771, EC 2.1.1.114). Catalysed by polyprenyldihydroxybenzoate methyltransferase / 3-demethylubiquinol 3-O-methyltransferase: COQ3 (105499051).
3-Methoxy-4-hydroxy-5-polyprenylbenzoate <=> 2-Polyprenyl-6-methoxyphenol. 3-Methoxy-4-hydroxy-5-polyprenylbenzoate <=> 2-Polyprenyl-6-methoxyphenol + CO2 (R08772, EC 4.1.1.130). Catalysed by 4-hydroxy-3-methoxy-5-polyprenylbenzoate decarboxylase: COQ4 (105463978).
2-Polyprenyl-6-methoxyphenol <=> 2-Polyprenyl-6-methoxy-1,4-benzoquinone. 2-Polyprenyl-6-methoxyphenol + Oxygen <=> 2-Polyprenyl-6-methoxy-1,4-benzoquinone + H2O (R08773, EC 1.14.13.-). Catalysed by 4-hydroxy-3-polyprenylbenzoate 5-hydroxylase / 2-methoxy-6-polyprenylphenol 4-hydroxylase: COQ6.
2-Polyprenyl-6-methoxy-1,4-benzoquinone <=> 2-Polyprenyl-3-methyl-6-methoxy-1,4-benzoquinone. 2-Polyprenyl-6-methoxy-1,4-benzoquinone + S-Adenosyl-L-methionine <=> 2-Polyprenyl-3-methyl-6-methoxy-1,4-benzoquinone + S-Adenosyl-L-homocysteine (R08774). Catalysed by 2-methoxy-6-polyprenyl-1,4-benzoquinol methylase: COQ5.
2-Polyprenyl-3-methyl-6-methoxy-1,4-benzoquinone <=> 2-Polyprenyl-3-methyl-5-hydroxy-6-methoxy-1,4-benzoquinone. 2-Polyprenyl-3-methyl-6-methoxy-1,4-benzoquinone + Reduced acceptor + Oxygen <=> 2-Polyprenyl-3-methyl-5-hydroxy-6-methoxy-1,4-benzoquinone + Acceptor + H2O (R08775, EC 1.14.13.-). Catalysed by 3-demethoxyubiquinol 3-hydroxylase: COQ7.
2-Polyprenyl-3-methyl-5-hydroxy-6-methoxy-1,4-benzoquinone <=> Ubiquinone. 2-Polyprenyl-3-methyl-5-hydroxy-6-methoxy-1,4-benzoquinone + S-Adenosyl-L-methionine <=> Ubiquinone + S-Adenosyl-L-homocysteine (R08781, EC 2.1.1.64). Catalysed by polyprenyldihydroxybenzoate methyltransferase / 3-demethylubiquinol 3-O-methyltransferase: COQ3.
2-Polyprenyl-3-methyl-6-methoxy-1,4-benzoquinone <=> 2-Polyprenyl-3-methyl-5-hydroxy-6-methoxy-1,4-benzoquinone. 2-Polyprenyl-3-methyl-6-methoxy-1,4-benzoquinone + NADH + Oxygen <=> 2-Polyprenyl-3-methyl-5-hydroxy-6-methoxy-1,4-benzoquinone + NAD+ + H2O (R13408, EC 1.14.13.253). Catalysed by 3-demethoxyubiquinone 3-hydroxylase (NADH): COQ7.
D-Fructose 6-phosphate <=> D-Fructose 1,6-bisphosphate. ATP + D-Fructose 6-phosphate <=> ADP + D-Fructose 1,6-bisphosphate (R00756, EC 2.7.1.11). Catalysed by 6-phosphofructokinase 1: PFKL (105472537), PFKP (105490824), PFKM (105492929).
D-Fructose 1,6-bisphosphate <=> Glycerone phosphate + D-Glyceraldehyde 3-phosphate (R01068, EC 4.1.2.13). Catalysed by fructose-bisphosphate aldolase, class I: ALDOC (105476233), ALDOB (105480985), ALDOA (105482887), 105496960.
D-Glyceraldehyde 3-phosphate <=> Glycerone phosphate (R01015, EC 5.3.1.1). Catalysed by triosephosphate isomerase (TIM): 105468453, 105468817, TPI1 (105484209).
D-Glyceraldehyde 3-phosphate <=> 3-Phospho-D-glyceroyl phosphate. D-Glyceraldehyde 3-phosphate + Orthophosphate + NAD+ <=> 3-Phospho-D-glyceroyl phosphate + NADH + H+ (R01061, EC 1.2.1.12). Catalysed by glyceraldehyde 3-phosphate dehydrogenase (phosphorylating): GAPDH (105484185); glyceraldehyde-3-phosphate dehydrogenase (phosphorylating), spermatogenic: GAPDHS (105495520).
D-Glyceraldehyde 3-phosphate + D-Fructose 6-phosphate <=> D-Erythrose 4-phosphate + D-Xylulose 5-phosphate. D-Fructose 6-phosphate + D-Glyceraldehyde 3-phosphate <=> D-Erythrose 4-phosphate + D-Xylulose 5-phosphate (R01067, EC 2.2.1.1). Catalysed by transketolase: TKTL1 (105467947), TKT (105480569), TKTL2 (105488656).
D-Glyceraldehyde 3-phosphate + Sedoheptulose 7-phosphate <=> D-Xylulose 5-phosphate + D-Ribose 5-phosphate. Sedoheptulose 7-phosphate + D-Glyceraldehyde 3-phosphate <=> D-Ribose 5-phosphate + D-Xylulose 5-phosphate (R01641, EC 2.2.1.1). Catalysed by transketolase: TKTL1, TKT, TKTL2.
D-Ribose 5-phosphate <=> 5-Phospho-alpha-D-ribose 1-diphosphate. ATP + D-Ribose 5-phosphate <=> AMP + 5-Phospho-alpha-D-ribose 1-diphosphate (R01049, EC 2.7.6.1). Catalysed by ribose-phosphate pyrophosphokinase: PRPS1L1 (105475643), PRPS2 (105478124), PRPS1 (105490446).
D-Ribose 5-phosphate <=> D-Ribulose 5-phosphate (R01056, EC 5.3.1.6). Catalysed by ribose 5-phosphate isomerase A: RPIA (105496029).
D-Glyceraldehyde 3-phosphate + Sedoheptulose 7-phosphate <=> D-Erythrose 4-phosphate + D-Fructose 6-phosphate. Sedoheptulose 7-phosphate + D-Glyceraldehyde 3-phosphate <=> D-Erythrose 4-phosphate + D-Fructose 6-phosphate (R08575, EC 2.2.1.2). Catalysed by transaldolase: TALDO1 (105494152).
D-Fructose 6-phosphate <=> D-Fructose 1,6-bisphosphate. D-Fructose 1,6-bisphosphate + H2O <=> D-Fructose 6-phosphate + Orthophosphate (R00762, EC 3.1.3.11). Catalysed by fructose-1,6-bisphosphatase I: FBP2 (105498948), FBP1 (105498949).
L-2-Aminoadipate <=> 2-Oxoadipate. L-2-Aminoadipate + 2-Oxoglutarate <=> 2-Oxoadipate + L-Glutamate (R01939, EC 2.6.1.39). Catalysed by kynurenine/2-aminoadipate aminotransferase: AADAT (105466686).
2-Oxoadipate <=> Glutaryl-CoA. 2-Oxoadipate + CoA + NAD+ <=> Glutaryl-CoA + CO2 + NADH + H+ (R01933, EC 1.2.1.-). Catalysed by dihydrolipoyl dehydrogenase: DLD; 2-oxoglutarate dehydrogenase E2 component (dihydrolipoamide succinyltransferase): DLST; 2-oxoadipate dehydrogenase E1 component: DHTKD1 (105490650).
Glutaryl-CoA <=> Crotonoyl-CoA. Glutaryl-CoA + Electron-transferring flavoprotein <=> Crotonoyl-CoA + Reduced electron-transferring flavoprotein + CO2 (R02488, EC 1.3.8.6). Catalysed by glutaryl-CoA dehydrogenase: GCDH (105465245).
L-2-Aminoadipate 6-semialdehyde <=> N6-(L-1,3-Dicarboxypropyl)-L-lysine. N6-(L-1,3-Dicarboxypropyl)-L-lysine + NAD+ + H2O <=> L-Glutamate + L-2-Aminoadipate 6-semialdehyde + NADH + H+ (R02313, EC 1.5.1.9). Catalysed by alpha-aminoadipic semialdehyde synthase: AASS (105475252).
